AGORA2 Bacillus cereus VD200: Glycine, serine, alanine, and threonine metabolism
Organism: Bacillus cereus VD200
22 reactions and 38 genes.

1. aspartate kinase, irreversible (ASPKi)
   L-aspartate + ATP → 4-Phospho-L-aspartate + ADP  (cytosol)
   Genes: 1053244.3.1648.peg or 1053244.3.3710.peg

2. aspartate-semialdehyde dehydrogenase (ASAD), EC 1.2.1.11
   L-Aspartate 4-semialdehyde + NADP+ + phosphate ⇌ 4-Phospho-L-aspartate + H+ + NADPH  (cytosol)
   Genes: 1053244.3.2249_2.peg or 1053244.3.3711_2.peg

3. choline dehydrogenase (CHOLD), EC 1.1.1.-, 1.1.1.1
   Choline + NAD+ → betaine aldehyde + H+ + NADH  (cytosol)
   Genes: WP_001158674.1 or IKG_RS12655 or WP_001214237.1 or IKG_RS22030 or WP_000645265.1 or IKG_RS10635 or WP_000644520.1

4. L-Serine hydro-lyase (adding homocysteine) (CYSTS2)
   Hydrogen sulfide + L-serine → L-cysteine + H2O  (cytosol)
   Genes: IKG_RS22040

5. pro-D[c]:oxygen oxidoreductase (deaminating) (D_PROHOX), EC 1.4.3.3
   O2 + D-proline → 1-pyrroline-2-carboxylate + Hydrogen peroxide + H+  (cytosol)
   Genes: IKG_RS13515

6. Glycine Hydroxymethyltransferase, Reversible (GHMT2r), EC 2.1.2.1
   L-serine + 5,6,7,8-Tetrahydrofolate ⇌ Glycine + H2O + 5,10-Methylenetetrahydrofolate  (cytosol)
   Genes: 1053244.3.5308.peg

7. glycine-cleavage complex (GCCa), EC 1.4.4.2
   Glycine + H+ + Lipoylprotein → S-Aminomethyldihydrolipoylprotein + CO2  (cytosol)
   Genes: IKG_RS21220 or IKG_RS21225

8. glycine cleavage complex (GCCb), EC 2.1.2.10
   S-Aminomethyldihydrolipoylprotein + 5,6,7,8-Tetrahydrofolate → Dihydrolipolprotein + 5,10-Methylenetetrahydrofolate + Ammonium  (cytosol)
   Genes: (IKG_RS25165 and IKG_RS21230) or (WP_000088589.1 or IKG_RS01260)

9. glycine-cleavage complex (GCCc), EC 1.8.1.4
   Dihydrolipolprotein + NAD+ → H+ + Lipoylprotein + NADH  (cytosol)
   Genes: (unknown gene and IKG_RS25165) or (IKG_RS21220 and IKG_RS25165 and IKG_RS21225)

10. glycine C-acetyltransferase (GLYAT), EC 2.3.1.29
   Acetyl-CoA + Glycine ⇌ L-2-amino-3-oxobutanoic acid + CoA  (cytosol)
   Genes: 1053244.3.495_4.peg

11. glycerate dehydrogenase (GLYD), EC 1.1.1.29
   H+ + 3-hydroxypyruvate + NADH ⇌ D-glycerate + NAD+  (cytosol)
   Genes: (IKG_RS24715 or IKG_RS06795) or (IKG_RS24715 or IKG_RS06795) or WP_001062858.1 or (IKG_RS06795 or IKG_RS24715)

12. Glycerate dehydrogenase (NADP) (GLYDy), EC 1.1.1.79, 1.1.1.81
   H+ + 3-hydroxypyruvate + NADPH ⇌ D-glycerate + NADP+  (cytosol)
   Genes: (IKG_RS06795 or IKG_RS24715) or (IKG_RS24715 or IKG_RS06795)

13. homoserine dehydrogenase (NADH) (HSDx), EC 1.1.1.3
   L-homoserine + NAD+ ⇌ L-Aspartate 4-semialdehyde + H+ + NADH  (cytosol)
   Genes: 1053244.3.1803.peg or 1053244.3.2447.peg or 1053244.3.2448.peg or 1053244.3.5396.peg

14. homoserine dehydrogenase (NADPH) (HSDy), EC 1.1.1.3
   L-homoserine + NADP+ ⇌ L-Aspartate 4-semialdehyde + H+ + NADPH  (cytosol)
   Genes: 1053244.3.1803.peg or 1053244.3.2447.peg or 1053244.3.2448.peg or 1053244.3.5396.peg

15. homoserine kinase (HSK), EC 2.7.1.39
   ATP + L-homoserine → ADP + H+ + O-phosphonato-L-homoserine(2-)  (cytosol)
   Genes: 1053244.3.1805_6.peg

16. Threonine Synthase (THRS), EC 4.2.3.1
   H2O + O-phosphonato-L-homoserine(2-) → phosphate + L-threonine  (cytosol)
   Genes: 1053244.3.1804.peg

17. L-threonine dehydrogenase (THRD), EC 1.1.1.103
   NAD+ + L-threonine → L-2-amino-3-oxobutanoic acid + H+ + NADH  (cytosol)
   Genes: 1053244.3.496.peg

18. L-Threonine Deaminase (THRD_L), EC 4.3.1.19
   L-threonine → 2-Oxobutanoate + Ammonium  (cytosol)
   Genes: 1053244.3.1683_3.peg or 1053244.3.2286_2.peg

19. 3-Phospho-D-glycerateNAD+ 2-oxidoreductase (PGCDr), EC 1.1.1.95
   3-Phospho-D-glycerate + NAD+ ⇌ 3-phosphonatooxypyruvate(3-) + H+ + NADH  (cytosol)
   Genes: 1053244.3.3142.peg

20. Phosphoserine Transaminase (PSERT), EC 2.6.1.52
   3-phosphonatooxypyruvate(3-) + L-glutamate → 2-Oxoglutarate + O-Phospho-L-serine  (cytosol)
   Genes: 1053244.3.3143_2.peg

21. sarcosine oxidase (SARCOX), EC 1.5.3.1
   H2O + O2 + Sarcosine → formaldehyde + Glycine + Hydrogen peroxide  (cytosol)
   Genes: unknown gene and IKG_RS13535

22. d_Serine deaminase (SERD_D), EC 4.3.1.18
   D-serine → Ammonium + Pyruvate  (cytosol)
   Genes: WP_000658539.1 or IKG_RS08370

Genes: 1053244.3.2249_2.peg, 1053244.3.3711_2.peg, 1053244.3.1648.peg, 1053244.3.3710.peg, WP_001158674.1, IKG_RS12655, WP_001214237.1, IKG_RS22030, WP_000645265.1, IKG_RS10635, WP_000644520.1, IKG_RS22040, IKG_RS13515, IKG_RS21220, IKG_RS21225, IKG_RS25165, IKG_RS21230, WP_000088589.1, IKG_RS01260, 1053244.3.5308.peg, 1053244.3.495_4.peg, IKG_RS24715, IKG_RS06795, WP_001062858.1, 1053244.3.1803.peg, 1053244.3.2447.peg, 1053244.3.2448.peg, 1053244.3.5396.peg, 1053244.3.1805_6.peg, 1053244.3.3142.peg, 1053244.3.3143_2.peg, IKG_RS13535, WP_000658539.1, IKG_RS08370, 1053244.3.496.peg, 1053244.3.1683_3.peg, 1053244.3.2286_2.peg, 1053244.3.1804.peg